One subsystem of Path2Models BMID000000140716, a genome-scale metabolic model of Synechocystis sp. PCC 6803 substr. PCC-N: 10 reactions and 13 genes.
The model assigns no subsystems; reactions are grouped by the KEGG pathway of their KEGG reaction, so a group may be only a fragment of its pathway. Arrows are two-way because the pipeline did not curate directions.

- alpha-D-glucose 6-phosphate(2-) <-> alpha-D-glucose 1-phosphate(2-) in the intracellular. alpha-D-Glucose 1-phosphate 1,6-phosphomutase (EC 5.4.2.10, 5.4.2.2, 5.4.2.5, 5.4.2.6, 5.4.2.8), encoded by SYNPCCN_3051 or MetaCyc_GJOT_3110_MONOMER.
- H(+) + diphosphate(3-) + UDP-D-glucose(2-) <-> H(+) + UTP (3-) + alpha-D-glucose 1-phosphate(2-) in the intracellular. UTP:alpha-D-glucose-1-phosphate uridylyltransferase (EC 2.7.7.9), encoded by MetaCyc_GJOT_2293_MONOMER.
- 2 H(+) + D-tagatose 1,6-bisphosphate + UDP <-> UTP (3-) + D-tagatofuranose 6-phosphate(2-) in the intracellular. UTP:D-Tagatose 6-phosphate 1-phosphotransferase (EC 2.7.1.11), encoded by SYNPCCN_0269 or SYNPCCN_2805.
- H(+) + D-tagatose 1,6-bisphosphate + ADP <-> ATP + D-tagatofuranose 6-phosphate(2-) in the intracellular. ATP:D-tagatose-6-phosphate 1-phosphotransferase (EC 2.7.1.11, 2.7.1.144, 2.7.1.145, 2.7.1.56), encoded by SYNPCCN_0269 or SYNPCCN_2805.
- 2 H(+) + D-tagatose 1,6-bisphosphate + CDP <-> CTP(3-) + D-tagatofuranose 6-phosphate(2-) in the intracellular. CTP:D-Tagatose 6-phosphate 1-phosphotransferase (EC 2.7.1.11), encoded by SYNPCCN_0269 or SYNPCCN_2805.
- 2 H(+) + D-tagatose 1,6-bisphosphate + IDP <-> ITP(3-) + D-tagatofuranose 6-phosphate(2-) in the intracellular. ITP:D-Tagatose 6-phosphate 1-phosphotransferase (EC 2.7.1.11), encoded by SYNPCCN_0269 or SYNPCCN_2805.
- H(+) + alpha-D-glucose 6-phosphate(2-) + ADP <-> ATP + alpha-D-glucose in the intracellular. ATP:alpha-D-glucose 6-phosphotransferase (EC 2.7.1.1, 2.7.1.2), encoded by SYNPCCN_2066 or SYNPCCN_2647.
- H2O + alpha-D-glucose 6-phosphate(2-) <-> phosphate + alpha-D-glucose in the intracellular. alpha-D-Glucose 6-phosphate phosphohydrolase (EC 3.1.3.9), encoded by SYNPCCN_2066 or SYNPCCN_2647.
- UDP-D-glucose(2-) <-> UDP-alpha-D-galactose in the intracellular. UDP-glucose 4-epimerase (EC 5.1.3.2), encoded by SYNPCCN_0343 or SYNPCCN_0356 or SYNPCCN_1374 or MetaCyc_GJOT_348_MONOMER or MetaCyc_GJOT_361_MONOMER or MetaCyc_GJOT_1391_MONOMER.
- UDP-alpha-D-galactose <-> UDP-alpha-D-galactofuranose in the intracellular. UDP-D-galactopyranose furanomutase (EC 5.4.99.9), no gene assigned.

Genes: SYNPCCN_3051, MetaCyc_GJOT_3110_MONOMER, SYNPCCN_2066, SYNPCCN_2647, SYNPCCN_0269, SYNPCCN_2805, SYNPCCN_0343, SYNPCCN_0356, SYNPCCN_1374, MetaCyc_GJOT_348_MONOMER, MetaCyc_GJOT_361_MONOMER, MetaCyc_GJOT_1391_MONOMER, MetaCyc_GJOT_2293_MONOMER

Subsystem: Galactose metabolism